One subsystem of Path2Models BMID000000142449, a genome-scale metabolic model of Staphylococcus aureus subsp. aureus HO 5096 0412: 6 reactions and 9 genes.
The model assigns no subsystems; reactions are grouped by the KEGG pathway of their KEGG reaction, so a group may be only a fragment of its pathway. Arrows are two-way because the pipeline did not curate directions.

reaction | equation | compartment | EC | gene rule | PMID
R03898 | H2O + citraconate(2-) <-> D-erythro-3-methylmalate(2-) | intracellular | 4.2.1.35 | SAEMRSA15_19670 or SAEMRSA15_19680 | -
(2R,3S)-3-methylmalate:NAD+ oxidoreductase | NADH(2-) + CO(2) + 2-oxobutanoate <-> D-erythro-3-methylmalate(2-) + NAD(+) | intracellular | 1.1.1.85, 1.1.1.n5 | SAEMRSA15_19660 | -
(R)-2-Methylmalate hydro-lyase | H2O + citraconate(2-) <-> D-citramalate(2-) | intracellular | 4.2.1.35 | SAEMRSA15_19670 or SAEMRSA15_19680 | -
pyruvate:pyruvate acetaldehydetransferase (decarboxylating) | H(+) + 2 pyruvate <-> CO(2) + 2-acetyllactate | intracellular | 2.2.1.6, 4.1.3.18 | SAEMRSA15_19620 or SAEMRSA15_21140 | -
2-Acetolactate carboxy-lyase | H(+) + 2-acetyllactate <-> CO(2) + (R)-acetoin | intracellular | 4.1.1.5 | SAEMRSA15_21130 or SAEMRSA15_25040 | -
Itaconate:CoA ligase (ADP-forming) | CoA + itaconate(2-) + ATP <-> itaconyl-CoA(5-) + ADP + phosphate | intracellular | 6.2.1.5 | SAEMRSA15_10780 or SAEMRSA15_10790 | -

Genes: SAEMRSA15_19670, SAEMRSA15_19680, SAEMRSA15_19660, SAEMRSA15_19620, SAEMRSA15_21140, SAEMRSA15_21130, SAEMRSA15_25040, SAEMRSA15_10780, SAEMRSA15_10790

Subsystem: C5-Branched dibasic acid metabolism